One subsystem of 1121364.3 (emmamglass/ProbioticsAndWomensHealth), a genome-scale metabolic model of Corynebacterium massiliense DSM 45435: 16 reactions and 18 genes.
The model file names no subsystems; reactions are grouped by the subsystem or pathway that their identifiers have in BiGG, VMH, KEGG or MetaCyc, so a group may be only a fragment of its pathway.
Identifiers like sply:Q5A_024140 are KEGG genes, often of other species, which seem to stand in for this genome's matching genes.

1. Ribokinase, EC 2.7.1.15
   D-Ribose + ATP ⇌ ribose-5-phosphate + ADP + H+  (cytosol)
   Genes: sply:Q5A_024140 or ccjz:ccrud_10320

2. 5-phosphoribose pyrophosphorylase, EC 2.7.6.1
   ATP + ribose-5-phosphate ⇌ AMP + H+ + PRPP  (cytosol)
   Genes: cted:CTEST_04165

3. 5-phosphoribose isomerase, EC 5.3.1.6
   ribose-5-phosphate ⇌ D-Ribulose5-phosphate  (cytosol)
   Genes: ccg:CCASEI_11075

4. Phosphogluconate Dehydrogenase (Decarboxylating), EC 1.1.1.351, 1.1.1.44
   NADP + 6-Phospho-D-gluconate ⇌ D-Ribulose5-phosphate + NADPH + CO2  (cytosol)
   Genes: mkr:MKOR_00050 or snu:SPNA45_01674 or cuv:CUREI_05980

5. Erythrose-4-Phosphate Epimerase, EC 5.1.3.1
   D-Ribulose5-phosphate ⇌ D-Xylulose5-phosphate  (cytosol)
   Genes: ccj:UL81_06345

6. Transketolase, EC 2.2.1.1
   D-Xylulose5-phosphate + alpha-D-Ribose 5-phosphate ⇌ Glyceraldehyde3-phosphate + Sedoheptulose7-phosphate  (cytosol)
   Genes: csx:CSING_06685

7. Transaldolase, EC 2.2.1.2
   Sedoheptulose7-phosphate + Glyceraldehyde3-phosphate ⇌ D-fructose-6-phosphate + D-Erythrose4-phosphate  (cytosol)
   Genes: ccj:UL81_06260

8. D-Fructose 6-phosphate:D-glyceraldehyde-3-phosphate glycolaldehyde transferase, EC 2.2.1.1
   D-Xylulose5-phosphate + D-Erythrose4-phosphate ⇌ Glyceraldehyde3-phosphate + 6-O-phosphonato-beta-D-fructofuranose  (cytosol)
   Genes: csx:CSING_06685

9. 2-Deoxy-D-Ribose-5-Phosphate Acetaldehyde-Lyase (D-Glyceraldehyde-3-Phosphate-Forming), EC 4.1.2.4
   deoxyribose-5-phosphate ⇌ Acetaldehyde + Glyceraldehyde3-phosphate  (cytosol)
   Genes: cted:CTEST_01490 or clw:CLAC_00445

10. Deoxyribokinase, EC 2.7.1.15
   deoxyribose-5-phosphate + ADP + H+ ⇌ Thyminose + ATP  (cytosol)
   Genes: sply:Q5A_024140 or ccjz:ccrud_10320

11. D-Glucono-1,5-lactone lactonohydrolase, EC 3.1.1.17
   Gluconolactone + H2O ⇌ GLCN + H+  (cytosol)
   Genes: xhr:XJ27_10960

12. Gluconokinase, EC 2.7.1.12
   ATP + GLCN ⇌ 6-Phospho-D-gluconate + ADP + H+  (cytosol)
   Genes: cfk:CFRA_09525

13. 6-Phosphogluconolactonase, EC 3.1.1.31
   H2O + 6-phospho-D-glucono-1-5-lactone ⇌ H+ + 6-Phospho-D-gluconate  (cytosol)
   Genes: csp:WM42_0148

14. 6-phosphoglucose dehydrogenase, EC 1.1.1.49
   NADP + beta-D-Glucose 6-phosphate ⇌ 6-phospho-D-glucono-1-5-lactone + NADPH + H+  (cytosol)
   Genes: cee:CENDO_06020

15. Phosphoglucomutase, EC 5.4.2.2, 5.4.2.7
   Ribose 1-phosphate ⇌ alpha-D-Ribose 5-phosphate  (cytosol)
   Genes: salx:SALLE_v1c03860

16. ATP:(R)-glycerate 2-phosphotransferase, EC 2.7.1.-, 2.7.1.165, 2.7.1.31
   ATP + Glycerate ⇌ ADP + H+ + 2-Phospho-D-glycerate  (cytosol)
   Genes: ccj:UL81_07525

Subsystem: Pentose phosphate pathway